De Novo Triacylglycerol Biosynthesis TG(18:1(11Z)/22:5(4Z,7Z,10Z,13Z,16Z)/24:1(15Z)) (SMP0066362, PW067372)

Organism: Mus musculus
Category: Metabolic

Summary:
A triglyceride (TG, triacylglycerol, TAG, or triacylglyceride) is an ester derived from glycerol and three fatty acids. Triglycerides are the main constituents of body fat in humans and other animals, as well as vegetable fat. They are also present in the blood to enable the bidirectional transference of adipose fat and blood glucose from the liver, and are a major component of human skin oils (Wikipedia). De novo biosynthesis of triglycerides is also known as the phosphatidic acid pathway, and it is mainly associated with the liver and adipose tissue. All membrane-localized enzymes are coloured dark green in the image. First, dihydroxyacetone phosphate (or glycerone phosphate) from glycolysis is used by the cytosolic enzyme glycerol-3-phosphate dehydrogenase [NAD(+)] to synthesize sn-glycerol 3-phosphate. Second, the mitochondrial outer membrane enzyme glycerol-3-phosphate acyltransferase esterifies an acyl-group to the sn-1 position of sn-glycerol 3-phosphate to form 1-acyl-sn-glycerol 3-phosphate (lysophosphatidic acid or LPA). The next three steps are localized to the endoplasmic reticulum membrane. The enzyme 1-acyl-sn-glycerol-3-phosphate acyltransferase converts LPA into phosphatidic acid (1,2-diacyl-sn-glycerol 3-phosphate) by esterifying an acyl-group to the sn-2 position of the glycerol backbone. Next, magnesium-dependent phosphatidate phosphatase catalyzes the conversion of phosphatidic acid into diacylglycerol. Last, the enzyme diacylglycerol O-acyltransferase synthesizes triacylglycerol from diacylglycerol and a fatty acyl-CoA.

Reactions and transport:
1. NADH + Dihydroxyacetone phosphate + Hydrogen Ion => NAD + Glycerol 3-phosphate; enzyme: Glycerol-3-phosphate dehydrogenase [NAD(+)], cytoplasmic (Gpd1)
2. Glycerol 3-phosphate + cis-Vaccenoyl-CoA => Coenzyme A + LPA(18:1(11Z)/0:0); enzyme: Glycerol-3-phosphate acyltransferase 1, mitochondrial (Gpam)
3. Transport: LPA(18:1(11Z)/0:0) [Mitochondrial Outer Membrane] => LPA(18:1(11Z)/0:0) [Endoplasmic Reticulum Membrane]
4. Osbondoyl-CoA + LPA(18:1(11Z)/0:0) => Coenzyme A + PA(18:1(11Z)/22:5(4Z,7Z,10Z,13Z,16Z)); enzyme: 1-acyl-sn-glycerol-3-phosphate acyltransferase beta (Agpat2)
5. Water + PA(18:1(11Z)/22:5(4Z,7Z,10Z,13Z,16Z)) => DG(18:1(11Z)/22:5(4Z,7Z,10Z,13Z,16Z)/0:0) + Phosphate; enzyme: Phosphatidate phosphatase LPIN1 (Lpin1)
6. Nervonoyl-CoA + DG(18:1(11Z)/22:5(4Z,7Z,10Z,13Z,16Z)/0:0) => Coenzyme A + TG(18:1(11Z)/22:5(4Z,7Z,10Z,13Z,16Z)/24:1(15Z)); enzyme: Diacylglycerol O-acyltransferase 1 (Dgat1)

Linked pathways:
Glycolysis via Dihydroxyacetone phosphate

Proteins:
Diacylglycerol O-acyltransferase 1 (Dgat1, Q9Z2A7); Glycerol-3-phosphate acyltransferase 1, mitochondrial (Gpam, Q61586); Phosphatidate phosphatase LPIN1 (Lpin1, Q91ZP3); 1-acyl-sn-glycerol-3-phosphate acyltransferase beta (Agpat2, Q8K3K7); Glycerol-3-phosphate dehydrogenase [NAD(+)], cytoplasmic (Gpd1, P13707)

Metabolites:
Coenzyme A; DG(18:1(11Z)/22:5(4Z,7Z,10Z,13Z,16Z)/0:0); Dihydroxyacetone phosphate; Glycerol 3-phosphate; Hydrogen Ion; LPA(18:1(11Z)/0:0); NAD; NADH; Nervonoyl-CoA; Osbondoyl-CoA; PA(18:1(11Z)/22:5(4Z,7Z,10Z,13Z,16Z)); Phosphate; TG(18:1(11Z)/22:5(4Z,7Z,10Z,13Z,16Z)/24:1(15Z)); Water; cis-Vaccenoyl-CoA